Gut microbiome atlas model msp_0708: Phosphonate and phosphinate metabolism
Organism: Ruminococcus sp. CAG:563 (metagenomic species pangenome msp_0708)
3 reactions.
The model file names no subsystems; reactions are grouped by the subsystem or pathway that their identifiers have in BiGG, VMH, KEGG or MetaCyc, so a group may be only a fragment of its pathway.

reaction | equation | compartment | EC | gene rule | PMID
rxn01885: CTP:choline-phosphate cytidylyltransferase | CTP + H+ + 2-Trimethylaminoethylphosphonate <-> PPi + CMP-2-trimethylaminoethylphosphonate | cytosol | 2.7.7.15 | - | -
rxn02900: (2-Aminoethyl)phosphonate:pyruvate aminotransferase | Pyruvate + Ciliatine <-> L-Alanine + Phosphonoacetaldehyde | cytosol | 2.6.1.37 | - | -
rxn14043: acetyl-CoA:demethylphosphinothricin N-acetyltransferase | Acetyl-CoA + Demethylphosphinothricin <-> CoA + N-Adpt | cytosol | 2.3.1.-, 2.3.1.183 | - | -